106588.0 (lanl/friendlyNets): Exchange and demand reactions
Organism: Pseudoflavonifractor capillosus
78 reactions.

Boundary reactions, extracellular space, both ways: H+; Fumarate; Galactose; Succinate; Pb; PPi; Salicin; L-Proline; Na+; Cd2+; Cbl; GLUM; D-Fructose; L-Glutamate; Cu2+; L-Leucine; D-Mannitol; chromate; Cys-Gly; NH3; L-Arginine; Ornithine; Ni2+; Maltose; K+; Phosphate; Citrate; Sucrose; Dulcose; Spermidine; L-Aspartate; N-Acetyl-D-glucosamine; L-Alanine; Gly-Cys; Ursin; Putrescine; Riboflavin; L-Arabinose; Sorbitol; Vitamin B12r; D-Alanine; Glycine; D-Mannose; Fe2+; Formate; Co2+; Hg2+; D-Glucose; TRHL; Mg; L-Isoleucine; BIOT; Vitamin B12; Uracil; L-Valine; L-Lysine; Ciliatine; Calomide; Ala-Ala; H2O; fe3; O2; CO2.
Boundary reactions, cytosol, leaves the system: Biomass; glycogen(n-1); S-Adenosyl-4-methylthio-2-oxobutanoate.
Boundary reactions, extracellular space, enters the system: NADP; Thiamin; Mn2+; Folate; Zn2+; Ca2+; Heme; Dephospho-CoA; Cl-; S-Adenosyl-L-methionine; 1,2-Diacyl-sn-glycerol dioctadecanoyl.
Boundary reactions, extracellular space, leaves the system: 7-8-Diaminononanoate.